1262942.0 (lanl/friendlyNets): Pyrimidine metabolism
Organism: Roseburia sp. CAG:182
47 reactions and 28 genes.
The model file names no subsystems; reactions are grouped by the subsystem or pathway that their identifiers have in BiGG, VMH, KEGG or MetaCyc, so a group may be only a fragment of its pathway.

1. ATP:CMP phosphotransferase, EC 2.7.4.14, 2.7.4.25
   ATP + CMP + H+ <-> ADP + CDP  (cytosol)
   Genes: CDF43854.1 or CDF41519.1 or CDF42460.1 or CDF43723.1 or CDF42963.1

2. 2'-Deoxycytidine diphosphate:oxidized-thioredoxin 2'-oxidoreductase, EC 1.17.4.1
   CDP + trdrd -> H2O + dCDP + trdox  (cytosol)

3. ATP:dCMP phosphotransferase, EC 2.7.4.14, 2.7.4.25
   dCMP + ATP + H+ <-> dCDP + ADP  (cytosol)
   Genes: CDF43854.1 or CDF41519.1 or CDF42460.1 or CDF43723.1 or CDF42963.1

4. dCTP:cytidine 5'-phosphotransferase, EC 2.7.1.48
   dCTP + Cytidine <-> CMP + H+ + dCDP  (cytosol)
   Genes: CDF41939.1

5. dCTP:uridine 5'-phosphotransferase, EC 2.7.1.48
   Uridine + dCTP <-> H+ + UMP + dCDP  (cytosol)
   Genes: CDF41939.1

6. dATP:uridine 5'-phosphotransferase, EC 2.7.1.48
   dATP + Uridine <-> dADP + H+ + UMP  (cytosol)
   Genes: CDF41939.1

7. Uridine 5'-monophosphate phosphohydrolase, EC 3.1.3.5
   H2O + UMP -> Phosphate + Uridine  (cytosol)
   Genes: CDF43784.1

8. dTTP:uridine 5'-phosphotransferase, EC 2.7.1.48
   Uridine + TTP -> H+ + UMP + dTDP  (cytosol)
   Genes: CDF41939.1

9. dGTP:uridine 5'-phosphotransferase, EC 2.7.1.48
   dGTP + Uridine <-> H+ + UMP + dGDP  (cytosol)
   Genes: CDF41939.1

10. ATP:UMP phosphotransferase, EC 2.7.4.14, 2.7.4.22, 2.7.4.4
   ATP + H+ + UMP <-> ADP + UDP  (cytosol)
   Genes: CDF42256.1

11. dUTP:uridine 5'-phosphotransferase, EC 2.7.1.48
   Uridine + dUTP <-> H+ + UMP + dUDP  (cytosol)
   Genes: CDF41939.1

12. dUTP:cytidine 5'-phosphotransferase, EC 2.7.1.48
   dUTP + Cytidine <-> dUDP + CMP + H+  (cytosol)
   Genes: CDF41939.1

13. dGTP:cytidine 5'-phosphotransferase, EC 2.7.1.48
   dGTP + Cytidine <-> CMP + H+ + dGDP  (cytosol)
   Genes: CDF41939.1

14. ATP:dTDP phosphotransferase, EC 2.7.4.6
   ATP + dTDP -> ADP + TTP  (cytosol)

15. dTTP:cytidine 5'-phosphotransferase, EC 2.7.1.48
   TTP + Cytidine -> CMP + H+ + dTDP  (cytosol)
   Genes: CDF41939.1

16. UTP:uridine 5'-phosphotransferase, EC 2.7.1.48
   UTP + Uridine -> UDP + H+ + UMP  (cytosol)
   Genes: CDF41939.1

17. Uridine:phosphate alpha-D-ribosyltransferase, EC 2.4.2.2, 2.4.2.3
   Phosphate + Uridine <-> Uracil + Ribose 1-phosphate  (cytosol)
   Genes: CDF42657.1

18. UMP:diphosphate phospho-alpha-D-ribosyltransferase, EC 2.4.2.9
   Uracil + PRPP -> PPi + H+ + UMP  (cytosol)
   Genes: CDF42888.1

19. deoxyuridine:orthophosphate 2-deoxy-D-ribosyltransferase, EC 2.4.2.1, 2.4.2.23, 2.4.2.3
   Phosphate + Deoxyuridine <-> Uracil + deoxyribose-1-phosphate  (cytosol)
   Genes: CDF42830.1 or CDF42657.1

20. thymidine:phosphate deoxy-alpha-D-ribosyltransferase, EC 2.4.2.2, 2.4.2.4
   Thymidine + Phosphate <-> Thymine + deoxyribose-1-phosphate  (cytosol)
   Genes: CDF42657.1

21. Cytidine:orthophosphate alpha-D-ribosyltransferase, EC 2.4.2.2
   Phosphate + Cytidine <-> Cytosine + Ribose 1-phosphate  (cytosol)
   Genes: CDF42657.1

22. dATP:cytidine 5'-phosphotransferase, EC 2.7.1.48
   dATP + Cytidine <-> CMP + H+ + dADP  (cytosol)
   Genes: CDF41939.1

23. NADPH:oxidized-thioredoxin oxidoreductase, EC 1.6.4.5, 1.8.1.9
   NADPH + H+ + trdox <-> NADP + trdrd  (cytosol)
   Genes: CDF42561.1

24. 2'-Deoxyuridine 5'-triphosphate:oxydized-thioredoxin 2'-oxidoreductase, EC 1.17.4.2
   trdrd + CTP -> trdox + H2O + dCTP  (cytosol)
   Genes: CDF41550.1

25. 2'-Deoxyuridine 5'-triphosphate:oxydized-thioredoxin 2'-oxidoreductase, EC 1.17.4.2
   UTP + trdrd -> H2O + dUTP + trdox  (cytosol)
   Genes: CDF41550.1

26. dUTP nucleotidohydrolase, EC 3.6.1.19, 3.6.1.23
   H2O + dUTP -> PPi + 2 H+ + dUMP  (cytosol)
   Genes: CDF43678.1

27. 2'-Deoxyuridine 5'-monophosphate phosphohydrolase, EC 3.1.3.5
   H2O + dUMP -> Phosphate + Deoxyuridine  (cytosol)
   Genes: CDF43784.1

28. ATP:deoxyuridine 5'-phosphotransferase, EC 2.7.1.21
   ATP + Deoxyuridine -> ADP + H+ + dUMP  (cytosol)

29. 5,10-Methylenetetrahydrofolate:dUMP C-methyltransferase, EC 2.1.1.45
   5-10-Methylenetetrahydrofolate + dUMP -> dTMP + Dihydrofolate  (cytosol)
   Genes: CDF43097.1

30. Thymidylate 5'-phosphohydrolase, EC 3.1.3.35, 3.1.3.5
   dTMP + H2O -> Phosphate + Thymidine  (cytosol)
   Genes: CDF43784.1

31. ATP:dTMP phosphotransferase, EC 2.7.4.12, 2.7.4.13, 2.7.4.9
   ATP + H+ + dTMP -> ADP + dTDP  (cytosol)

32. ATP:CDP phosphotransferase, EC 2.7.4.6
   ATP + CDP -> ADP + CTP  (cytosol)

33. 2'-Deoxycytidine 5'-monophosphate phosphohydrolase, EC 3.1.3.-, 3.1.3.5
   H2O + dCMP -> Deoxycytidine + Phosphate  (cytosol)
   Genes: CDF43784.1

34. Deoxycytidine aminohydrolase, EC 3.5.4.14, 3.5.4.5
   H2O + H+ + Deoxycytidine -> Deoxyuridine + NH3  (cytosol)
   Genes: CDF43079.1

35. dCMP aminohydrolase, EC 3.5.4.12
   H2O + H+ + dCMP -> dUMP + NH3  (cytosol)
   Genes: CDF42887.1

36. (S)-Dihydroorotate amidohydrolase, EC 3.5.2.3
   S-Dihydroorotate + H2O <-> N-Carbamoyl-L-aspartate + H+  (cytosol)
   Genes: CDF43614.1

37. Cytidine-5'-monophosphate phosphohydrolase, EC 3.1.3.5, 3.1.3.91
   H2O + CMP -> Phosphate + Cytidine  (cytosol)
   Genes: CDF43784.1

38. Cytidine aminohydrolase, EC 3.5.4.5
   H2O + H+ + Cytidine -> NH3 + Uridine  (cytosol)
   Genes: CDF43079.1

39. P1,P4-bis(5'-uridyl)-tetraphosphate uridylohydrolase, EC 3.6.1.17
   UppppU + H2O -> UTP + H+ + UMP  (cytosol)
   Genes: CDF42215.1

40. UTP:L-glutamine amido-ligase (ADP-forming), EC 6.3.4.2
   H2O + ATP + L-Glutamine + UTP -> ADP + Phosphate + L-Glutamate + CTP + 2 H+  (cytosol)
   Genes: CDF42656.1

41. UTP:ammonia ligase(ADP-forming), EC 6.3.4.2
   ATP + NH3 + UTP -> ADP + Phosphate + CTP + 2 H+  (cytosol)
   Genes: CDF42656.1

42. hydrogen-carbonate:L-glutamine amido-ligase (ADP-forming, carbamate-phosphorylating), EC 6.3.5.5
   H2O + 2 ATP + L-Glutamine + H2CO3 -> 2 ADP + Phosphate + L-Glutamate + 2 H+ + Carbamoylphosphate  (cytosol)
   Genes: CDF41603.1 or CDF41620.1

43. Carbamoyl-phosphate:L-aspartate carbamoyltransferase, EC 2.1.3.2
   L-Aspartate + Carbamoylphosphate -> Phosphate + H+ + N-Carbamoyl-L-aspartate  (cytosol)
   Genes: CDF41836.1 or CDF41835.1

44. (S)-dihydroorotate:NAD+ oxidoreductase, EC 1.3.1.14, 1.3.3.2
   NAD + S-Dihydroorotate <-> NADH + H+ + Orotate  (cytosol)
   Genes: CDF43612.1 or CDF43110.1

45. Orotidine-5'-phosphate:diphosphate phospho-alpha-D-ribosyl-transferase, EC 2.4.2.10
   Orotate + PRPP -> PPi + H+ + Orotidylic acid  (cytosol)
   Genes: CDF43109.1

46. orotidine-5'-phosphate carboxy-lyase (UMP-forming), EC 4.1.1.23
   Orotidylic acid + H+ -> UMP + CO2  (cytosol)
   Genes: CDF43613.1

47. ATP:UDP phosphotransferase, EC 2.7.4.6
   ATP + UDP -> ADP + UTP  (cytosol)

Genes: CDF43854.1, CDF41519.1, CDF42460.1, CDF43723.1, CDF42963.1, CDF41939.1, CDF43784.1, CDF41550.1, CDF43613.1, CDF42887.1, CDF43109.1, CDF43614.1, CDF42657.1, CDF42888.1, CDF42656.1, CDF41836.1, CDF41835.1, CDF42215.1, CDF41603.1, CDF41620.1, CDF43612.1, CDF43110.1, CDF43079.1, CDF42256.1, CDF42830.1, CDF43678.1, CDF42561.1, CDF43097.1